# Metabolic pathways - Burkholderia mallei FMH 23344 (part 8 of 10)
KEGG pathway bmaf01100
Organism: Burkholderia mallei FMH 23344 (Prokaryotes > Bacteria > Betaproteobacteria > Burkholderia)
Genes are placed on KEGG's reference pathway by orthology. The organism may not use every step.

## Further reactions
  Guanosine 3'-diphosphate 5'-triphosphate <=> Guanosine 3',5'-bis(diphosphate). Guanosine 3'-diphosphate 5'-triphosphate + H2O <=> Guanosine 3',5'-bis(diphosphate) + Orthophosphate (R03409, EC 3.6.1.11, 3.6.1.40). Catalysed by exopolyphosphatase / guanosine-5'-triphosphate,3'-diphosphate pyrophosphatase: DM51_555.
  Guanosine 3',5'-bis(diphosphate) <=> GDP. Guanosine 3',5'-bis(diphosphate) + H2O <=> GDP + Diphosphate (R00336, EC 3.1.7.2). Catalysed by GTP diphosphokinase / guanosine-3',5'-bis(diphosphate) 3'-diphosphatase: DM51_1752.
  GDP <=> GTP. GTP + Pyruvate <=> GDP + Phosphoenolpyruvate (R00430, EC 2.7.1.40). Catalysed by pyruvate kinase: pyk.
  GTP <=> 3',5'-Cyclic GMP. GTP <=> 3',5'-Cyclic GMP + Diphosphate (R00434, EC 4.6.1.1). Catalysed by adenylate cyclase: DM51_59.
  Guanine <=> GMP. GMP + Diphosphate <=> Guanine + 5-Phospho-alpha-D-ribose 1-diphosphate (R01229, EC 2.4.2.8). Catalysed by hypoxanthine phosphoribosyltransferase: DM51_2150.
  Xanthine <=> Xanthosine 5'-phosphate. Xanthosine 5'-phosphate + Diphosphate <=> Xanthine + 5-Phospho-alpha-D-ribose 1-diphosphate (R02142, EC 2.4.2.8). Catalysed by hypoxanthine phosphoribosyltransferase: DM51_2150.
  Xanthosine 5'-phosphate <=> Xanthosine. Xanthosine 5'-phosphate + H2O <=> Xanthosine + Orthophosphate (R02719, EC 3.1.3.5). Catalysed by 5'/3'-nucleotidase: surE.
  dGTP <=> dGMP. dGTP + H2O <=> dGMP + Diphosphate (R01855, EC 3.6.1.-). Catalysed by XTP/dITP diphosphohydrolase: rdgB (DM51_1757).
  dGTP <=> Deoxyguanosine. dGTP + H2O <=> Deoxyguanosine + Triphosphate (R01856, EC 3.1.5.1). Catalysed by dGTPase: dgt (DM51_2373).
  Deoxyguanosine <=> dGMP. dGMP + H2O <=> Deoxyguanosine + Orthophosphate (R01968, EC 3.1.3.5). Catalysed by 5'/3'-nucleotidase: surE.
  GTP <=> dGTP. GTP + Formate <=> dGTP + CO2 + H2O (R11633, EC 1.1.98.6). Catalysed by ribonucleoside-triphosphate reductase (formate): nrdD (DM51_412).
  Dihydrofolate <=> Folate. Dihydrofolate + NAD+ <=> Folate + NADH + H+ (R02235, EC 1.5.1.3). Catalysed by dihydrofolate reductase: DM51_180.
  Folate <=> Tetrahydrofolate. Tetrahydrofolate + 2 NAD+ <=> Folate + 2 NADH + 2 H+ (R00937, EC 1.5.1.3). Catalysed by dihydrofolate reductase: DM51_180.
  Tetrahydrofolate <=> 10-Formyltetrahydrofolate. 10-Formyltetrahydrofolate + H2O <=> Formate + Tetrahydrofolate (R00944, EC 3.5.1.10). Catalysed by formyltetrahydrofolate deformylase: purU (DM51_2694), purU (DM51_4207).
  Folinic acid <=> 5,10-Methenyltetrahydrofolate. ATP + Folinic acid + H+ <=> ADP + Orthophosphate + 5,10-Methenyltetrahydrofolate (R02301, EC 6.3.3.2). Catalysed by 5-formyltetrahydrofolate cyclo-ligase: DM51_2910.
  Tetrahydrofolate <=> 10-Formyltetrahydrofolate. L-Methionyl-tRNA + 10-Formyltetrahydrofolate <=> Tetrahydrofolate + N-Formylmethionyl-tRNA (R03940, EC 2.1.2.9). Catalysed by methionyl-tRNA formyltransferase: DM51_1105, fmt (DM51_3121).
  Tetrahydrofolate <=> 5,10-Methenyltetrahydrofolate. 5'-Phosphoribosylglycinamide + 5,10-Methenyltetrahydrofolate + H2O <=> 5'-Phosphoribosyl-N-formylglycinamide + Tetrahydrofolate (R04326, EC 2.1.2.2). Catalysed by phosphoribosylglycinamide formyltransferase 1: purN.
  Folate <=> Tetrahydrofolate. Tetrahydrofolate + 2 NADP+ <=> Folate + 2 NADPH + 2 H+ (R00940, EC 1.5.1.3). Catalysed by dihydrofolate reductase: DM51_180.
  Dihydrofolate <=> Folate. Dihydrofolate + NADP+ <=> Folate + NADPH + H+ (R02236, EC 1.5.1.3). Catalysed by dihydrofolate reductase: DM51_180.
  L-Methionine <=> Methanethiol. O-Acetyl-L-homoserine + Methanethiol <=> L-Methionine + Acetate (R00651, EC 2.5.1.49). Catalysed by O-acetylhomoserine (thiol)-lyase: DM51_3580.
  Thiosulfate <=> Sulfite. Thiosulfate + Cyanide ion <=> Sulfite + Thiocyanate (R01931, EC 2.8.1.1). Catalysed by thiosulfate/3-mercaptopyruvate sulfurtransferase: DM51_4058.
  P1,P4-Bis(5'-adenosyl)tetraphosphate <=> ADP. P1,P4-Bis(5'-adenosyl)tetraphosphate + H2O <=> 2 ADP (R00125, EC 3.6.1.41). Catalysed by bis(5'-nucleosyl)-tetraphosphatase (symmetrical): apaH (DM51_1661).
  AMP <=> Adenine. AMP + H2O <=> Adenine + D-Ribose 5-phosphate (R00182, EC 3.2.2.4). Catalysed by AMP nucleosidase: amn (DM51_4045).
  AMP <=> Adenosine. ATP + Adenosine <=> ADP + AMP (R00185, EC 2.7.1.20). Catalysed by adenosine kinase: DM51_2140.
  Adenosine <=> Adenine. Adenosine + Orthophosphate <=> Adenine + alpha-D-Ribose 1-phosphate (R01561, EC 2.4.2.1). Catalysed by purine-nucleoside/S-methyl-5'-thioadenosine phosphorylase / adenosine deaminase: DM51_1043.
  AMP <=> Adenine. AMP + Diphosphate <=> Adenine + 5-Phospho-alpha-D-ribose 1-diphosphate (R00190, EC 2.4.2.7). Catalysed by adenine phosphoribosyltransferase: DM51_2697.
  ATP <=> 3',5'-Cyclic AMP. ATP <=> 3',5'-Cyclic AMP + Diphosphate (R00089, EC 4.6.1.1). Catalysed by adenylate cyclase: DM51_59.
  3',5'-Cyclic AMP <=> AMP. 3',5'-Cyclic AMP + H2O <=> AMP (R00191, EC 3.1.4.53). Catalysed by 3',5'-cyclic-AMP phosphodiesterase: DM51_2678.
  dATP <=> dADP. dATP + Pyruvate <=> dADP + Phosphoenolpyruvate (R01138, EC 2.7.1.40). Catalysed by pyruvate kinase: pyk.
  dADP <=> dAMP. ATP + dAMP <=> ADP + dADP (R01547, EC 2.7.4.3). Catalysed by adenylate kinase: adk.
  dAMP <=> Deoxyadenosine. dAMP + H2O <=> Deoxyadenosine + Orthophosphate (R02088, EC 3.1.3.5). Catalysed by 5'/3'-nucleotidase: surE.
  ATP <=> dATP. ATP + Formate <=> dATP + CO2 + H2O (R11634, EC 1.1.98.6). Catalysed by ribonucleoside-triphosphate reductase (formate): nrdD.
  Sulfite <=> Sulfate. Sulfite + Quinone + H2O <=> Sulfate + Hydroquinone (R11487, EC 1.8.5.6). Catalysed by sulfite dehydrogenase (quinone) subunit SoeA: DM51_3716; sulfite dehydrogenase (quinone) subunit SoeB: DM51_3717; sulfite dehydrogenase (quinone) subunit SoeC: DM51_3718.
  Methanesulfonic acid <=> Sulfite. Methanesulfonic acid + Reduced FMN + Oxygen <=> FMN + Sulfite + H2O + Formaldehyde (R10206, EC 1.14.14.34, 1.14.14.5). Catalysed by FMN reductase: DM51_4286; alkanesulfonate monooxygenase: ssuD (DM51_963).
  L-Methionine <=> Methanethiol. L-Methionine + H2O <=> Methanethiol + Ammonia + 2-Oxobutanoate (R00654, EC 4.4.1.11). Catalysed by methionine-gamma-lyase: DM51_4972.
  L-Methionine <=> L-Methionine S-oxide. L-Methionine + Thioredoxin disulfide + H2O <=> L-Methionine S-oxide + Thioredoxin (R02025, EC 1.8.4.14). Catalysed by L-methionine (R)-S-oxide reductase: DM51_346.
  Cob(I)yrinate a,c diamide <=> Adenosyl cobyrinate a,c diamide. Cob(I)yrinate a,c diamide + ATP <=> Adenosyl cobyrinate a,c diamide + Triphosphate (R05220, EC 2.5.1.17). Catalysed by cob(I)alamin adenosyltransferase: DM51_2057; cob(I)alamin adenosyltransferase: cobO.
  1-(5'-Phosphoribosyl)-5-amino-4-imidazolecarboxamide <=> 5-Amino-4-imidazolecarboxyamide. 1-(5'-Phosphoribosyl)-5-amino-4-imidazolecarboxamide + Diphosphate <=> 5-Amino-4-imidazolecarboxyamide + 5-Phospho-alpha-D-ribose 1-diphosphate (R04378, EC 2.4.2.7). Catalysed by adenine phosphoribosyltransferase: DM51_2697.
  Hypoxanthine <=> Adenine. Adenine + H2O <=> Hypoxanthine + Ammonia (R01244, EC 3.5.4.2). Catalysed by adenine deaminase: add (DM51_251).
  IMP <=> Hypoxanthine. IMP + Diphosphate <=> Hypoxanthine + 5-Phospho-alpha-D-ribose 1-diphosphate (R01132, EC 2.4.2.8). Catalysed by hypoxanthine phosphoribosyltransferase: DM51_2150.
  Dimethylallyl diphosphate <=> tRNA containing 6-isopentenyladenosine. Dimethylallyl diphosphate + tRNA adenine <=> Diphosphate + tRNA containing 6-isopentenyladenosine (R01122, EC 2.5.1.75). Catalysed by tRNA dimethylallyltransferase: miaA (DM51_1957).
  3-Methyl-2-oxobutanoic acid <=> L-Valine. L-Valine + Pyruvate <=> 3-Methyl-2-oxobutanoic acid + L-Alanine (R01215, EC 2.6.1.66). Catalysed by alanine-synthesizing transaminase: DM51_1099.
  3-Methyl-2-oxobutanoic acid <=> [Dihydrolipoyllysine-residue (2-methylpropanoyl)transferase] S-(2-methylpropanoyl)dihydrolipoyllysine. 3-Methyl-2-oxobutanoic acid + Enzyme N6-(lipoyl)lysine <=> [Dihydrolipoyllysine-residue (2-methylpropanoyl)transferase] S-(2-methylpropanoyl)dihydrolipoyllysine + CO2 (R01701, EC 1.2.4.4). Catalysed by 2-oxoisovalerate dehydrogenase E1 component subunit alpha: bkdA1; 2-oxoisovalerate dehydrogenase E1 component subunit beta: bkdA2.
  2-Oxobutanoate <=> 2-(alpha-Hydroxypropyl)thiamine diphosphate. 2-Oxobutanoate + Thiamin diphosphate <=> 2-(alpha-Hydroxypropyl)thiamine diphosphate + CO2 (R10996, EC 1.2.4.4). Catalysed by 2-oxoisovalerate dehydrogenase E1 component subunit alpha: bkdA1; 2-oxoisovalerate dehydrogenase E1 component subunit beta: bkdA2.
  2-(alpha-Hydroxypropyl)thiamine diphosphate <=> Enzyme N6-(S-propyldihydrolipoyl)lysine. 2-(alpha-Hydroxypropyl)thiamine diphosphate + Enzyme N6-(lipoyl)lysine <=> Enzyme N6-(S-propyldihydrolipoyl)lysine + Thiamin diphosphate (R10997, EC 1.2.4.4). Catalysed by 2-oxoisovalerate dehydrogenase E1 component subunit alpha: bkdA1; 2-oxoisovalerate dehydrogenase E1 component subunit beta: bkdA2.
  (S)-3-Methyl-2-oxopentanoic acid <=> [Dihydrolipoyllysine-residue (2-methylpropanoyl)transferase] S-(2-methylbutanoyl)dihydrolipoyllysine. (S)-3-Methyl-2-oxopentanoic acid + Enzyme N6-(lipoyl)lysine <=> [Dihydrolipoyllysine-residue (2-methylpropanoyl)transferase] S-(2-methylbutanoyl)dihydrolipoyllysine + CO2 (R04225, EC 1.2.4.4). Catalysed by 2-oxoisovalerate dehydrogenase E1 component subunit alpha: bkdA1; 2-oxoisovalerate dehydrogenase E1 component subunit beta: bkdA2.
  (S)-2-Methylbutanoyl-CoA <=> [Dihydrolipoyllysine-residue (2-methylpropanoyl)transferase] S-(2-methylbutanoyl)dihydrolipoyllysine. (S)-2-Methylbutanoyl-CoA + Enzyme N6-(dihydrolipoyl)lysine <=> CoA + [Dihydrolipoyllysine-residue (2-methylpropanoyl)transferase] S-(2-methylbutanoyl)dihydrolipoyllysine (R03174, EC 2.3.1.168). Catalysed by 2-oxoisovalerate dehydrogenase E2 component (dihydrolipoyl transacylase): bkdB.
  D-Fructose <=> D-Fructose 6-phosphate. ATP + D-Fructose <=> ADP + D-Fructose 6-phosphate (R00760, EC 2.7.1.4). Catalysed by fructokinase: DM51_126, DM51_2976.
  D-Fructose 1-phosphate <=> Glycerone phosphate. D-Fructose 1-phosphate <=> Glycerone phosphate + D-Glyceraldehyde (R02568, EC 4.1.2.13). Catalysed by fructose-bisphosphate aldolase, class II: fba.
  D-Mannose <=> D-Mannose 6-phosphate. Protein N(pi)-phospho-L-histidine + D-Mannose <=> Protein histidine + D-Mannose 6-phosphate (R02630, EC 2.7.1.191). Catalysed by mannose PTS system EIIA component: DM51_2807.
  alpha-D-Glucose <=> beta-D-Glucose (R01602, EC 5.1.3.3). Catalysed by aldose 1-epimerase: DM51_2116.
  beta-D-Glucose <=> beta-D-Glucose 6-phosphate. ATP + beta-D-Glucose <=> ADP + beta-D-Glucose 6-phosphate (R01600, EC 2.7.1.2). Catalysed by glucokinase: glk.
  CTP <=> CMP. CTP + H2O <=> CMP + Diphosphate (R00515, EC 3.6.1.-). Catalysed by nucleoside triphosphate pyrophosphatase: maf (DM51_1566).
  CMP <=> Cytidine. CMP + H2O <=> Cytidine + Orthophosphate (R00511, EC 3.1.3.5). Catalysed by 5'/3'-nucleotidase: surE.
  Cytidine <=> Uridine. Cytidine + H2O <=> Uridine + Ammonia (R01878, EC 3.5.4.5). Catalysed by cytidine deaminase: cdd (DM51_3878).
  Uracil <=> Cytosine. Cytosine + H2O <=> Uracil + Ammonia (R00974, EC 3.5.4.1). Catalysed by cytosine/creatinine deaminase: DM51_4320.
  CDP <=> CMP. ATP + CMP <=> ADP + CDP (R00512, EC 2.7.4.25). Catalysed by CMP/dCMP kinase: cmk (DM51_224).
  dCTP <=> dUTP. dCTP + H2O <=> dUTP + Ammonia (R02325, EC 3.5.4.13). Catalysed by dCTP deaminase: dcd (DM51_484).
  dUDP <=> dUMP. ATP + dUMP <=> ADP + dUDP (R02098, EC 2.7.4.9). Catalysed by dTMP kinase: tmk.
  dUTP <=> UTP. UTP + Formate <=> dUTP + CO2 + H2O (R11635, EC 1.1.98.6). Catalysed by ribonucleoside-triphosphate reductase (formate): nrdD.
  CTP <=> dCTP. CTP + Formate <=> dCTP + CO2 + H2O (R11636, EC 1.1.98.6). Catalysed by ribonucleoside-triphosphate reductase (formate): nrdD.
  D-Lysine <=> 6-Amino-2-oxohexanoate. D-Lysine + 2-Oxo acid <=> 6-Amino-2-oxohexanoate + D-Amino acid (R02851, EC 2.6.1.21). Catalysed by D-alanine transaminase: DM51_3037.
  L-Pipecolate <=> Delta1-Piperideine-2-carboxylate. L-Pipecolate + NAD+ <=> Delta1-Piperideine-2-carboxylate + NADH + H+ (R02201, EC 1.5.1.1). Catalysed by 1-piperideine-2-carboxylate/1-pyrroline-2-carboxylate reductase [NAD(P)H]: DM51_4945.
  D-Serine <=> Pyruvate. D-Serine <=> Pyruvate + Ammonia (R00221, EC 4.3.1.18). Catalysed by D-serine dehydratase: DM51_3151, DM51_4107, DM51_4108.
  L-Serine <=> Dehydroalanine. L-Serine <=> Dehydroalanine + H2O (R00590, EC 4.3.1.17). Catalysed by L-serine dehydratase: DM51_2602.
  L-Serine <=> 5,10-Methylenetetrahydromethanopterin. L-Serine + 5,6,7,8-Tetrahydromethanopterin <=> 5,10-Methylenetetrahydromethanopterin + Glycine + H2O (R09099, EC 2.1.2.1). Catalysed by glycine hydroxymethyltransferase: DM51_1733, glyA2.
  Chitin <=> N-Acetyl-D-glucosamine. Chitin + H2O <=> N-Acetyl-D-glucosamine + Chitin (R01206, EC 3.2.1.14). Catalysed by chitinase: DM51_894.
  N-Acetyl-D-glucosamine <=> N-Acetyl-alpha-D-glucosamine 1-phosphate. N-Acetyl-D-glucosamine + ATP <=> N-Acetyl-alpha-D-glucosamine 1-phosphate + ADP (R08968, EC 2.7.1.162, 2.7.1.-). Catalysed by N-acetylmuramate 1-kinase: DM51_12.
  Chitin <=> Chitobiose. Chitin + H2O <=> Chitobiose + Chitin (R02334, EC 3.2.1.14). Catalysed by chitinase: DM51_894.
  Chitobiose <=> N-Acetyl-D-glucosamine. Chitobiose + H2O <=> 2 N-Acetyl-D-glucosamine (R00022, EC 3.2.1.52). Catalysed by beta-N-acetylhexosaminidase: DM51_337, DM51_643; hexosaminidase: chb.
  Uroporphyrinogen I <=> Coproporphyrinogen I. Uroporphyrinogen I <=> Coproporphyrinogen I + 4 CO2 (R04972, EC 4.1.1.37). Catalysed by uroporphyrinogen decarboxylase: hemE.
  Protoporphyrin <=> Magnesium protoporphyrin. ATP + Protoporphyrin + Magnesium cation + H2O <=> ADP + Orthophosphate + Magnesium protoporphyrin + 2 H+ (R03877, EC 6.6.1.1). Catalysed by magnesium chelatase subunit I: DM51_898.
  Heme <=> Heme O. Heme + H2O + trans,trans-Farnesyl diphosphate <=> Heme O + Diphosphate (R07411, EC 2.5.1.141). Catalysed by heme o synthase: cyoE (DM51_2783).
  Heme O <=> Heme A. Heme O + H2O + 2 Acceptor <=> Heme A + 2 Reduced acceptor (R07412, EC 1.17.99.9). Catalysed by heme a synthase: DM51_2784.
  L-Proline <=> 1-Pyrroline-2-carboxylate. L-Proline + NAD+ <=> 1-Pyrroline-2-carboxylate + NADH + H+ (R01246, EC 1.5.1.1). Catalysed by 1-piperideine-2-carboxylate/1-pyrroline-2-carboxylate reductase [NAD(P)H]: DM51_4945.
  L-Proline <=> 1-Pyrroline-2-carboxylate. L-Proline + NADP+ <=> 1-Pyrroline-2-carboxylate + NADPH + H+ (R01249, EC 1.5.1.1). Catalysed by 1-piperideine-2-carboxylate/1-pyrroline-2-carboxylate reductase [NAD(P)H]: DM51_4945.
  Hydroxyproline <=> L-1-Pyrroline-3-hydroxy-5-carboxylate. Hydroxyproline + NAD+ <=> L-1-Pyrroline-3-hydroxy-5-carboxylate + NADH + H+ (R03291, EC 1.5.1.2). Catalysed by pyrroline-5-carboxylate reductase: proC.
  Hydroxyproline <=> L-1-Pyrroline-3-hydroxy-5-carboxylate. Hydroxyproline + NADP+ <=> L-1-Pyrroline-3-hydroxy-5-carboxylate + NADPH + H+ (R03293, EC 1.5.1.2). Catalysed by pyrroline-5-carboxylate reductase: proC.
  alpha-D-Ribose 1-phosphate <=> D-Ribose 5-phosphate (R01057, EC 5.4.2.2). Catalysed by phosphomannomutase / phosphoglucomutase: DM51_1841.
  UMP <=> UTP. UTP + H2O <=> UMP + Diphosphate (R00662, EC 3.6.1.-). Catalysed by nucleoside triphosphate pyrophosphatase: maf.
  UMP <=> Uridine. UMP + H2O <=> Uridine + Orthophosphate (R00963, EC 3.1.3.5). Catalysed by 5'/3'-nucleotidase: surE.
  UMP <=> Uracil. UMP + Diphosphate <=> Uracil + 5-Phospho-alpha-D-ribose 1-diphosphate (R00966, EC 2.4.2.9). Catalysed by uracil phosphoribosyltransferase: upp (DM51_1559); pyrimidine operon attenuation protein / uracil phosphoribosyltransferase: DM51_1665.
  Thiamin diphosphate <=> Thiamin monophosphate. Thiamin diphosphate + H2O <=> Thiamin monophosphate + Orthophosphate (R00615, EC 3.6.1.-). Catalysed by ribosome biogenesis GTPase / thiamine phosphate phosphatase: rsgA.
  Thiamin diphosphate <=> Thiamin triphosphate. Thiamin diphosphate + ADP <=> Thiamin triphosphate + AMP (R11319, EC 2.7.4.3). Catalysed by adenylate kinase: adk.
  1-Phosphatidyl-D-myo-inositol <=> Inositol 1-phosphate. 1-Phosphatidyl-D-myo-inositol + H2O <=> Inositol 1-phosphate + 1,2-Diacyl-sn-glycerol (R03332, EC 3.1.4.3). Catalysed by phospholipase C: DM51_370, DM51_3852, DM51_4329, DM51_4649, DM51_989.
  Inositol 1-phosphate <=> myo-Inositol. Inositol 1-phosphate + H2O <=> myo-Inositol + Orthophosphate (R01185, EC 3.1.3.25). Catalysed by myo-inositol-1(or 4)-monophosphatase: DM51_1355.
  myo-Inositol <=> 2,4,6/3,5-Pentahydroxycyclohexanone. myo-Inositol + NAD+ <=> 2,4,6/3,5-Pentahydroxycyclohexanone + NADH + H+ (R01183, EC 1.1.1.18). Catalysed by myo-inositol 2-dehydrogenase / D-chiro-inositol 1-dehydrogenase: iolG (DM51_673), DM51_674.
  2,4,6/3,5-Pentahydroxycyclohexanone <=> 3D-3,5/4-Trihydroxycyclohexane-1,2-dione. 2,4,6/3,5-Pentahydroxycyclohexanone <=> 3D-3,5/4-Trihydroxycyclohexane-1,2-dione + H2O (R02782, EC 4.2.1.44). Catalysed by inosose dehydratase: iolE (DM51_666).
  3D-3,5/4-Trihydroxycyclohexane-1,2-dione <=> 5-Deoxy-D-glucuronate. 3D-3,5/4-Trihydroxycyclohexane-1,2-dione + H2O <=> 5-Deoxy-D-glucuronate (R08603, EC 3.7.1.22). Catalysed by 3D-(3,5/4)-trihydroxycyclohexane-1,2-dione acylhydrolase (decyclizing): iolD (DM51_667).
  5-Deoxy-D-glucuronate <=> 2-Deoxy-5-keto-D-gluconic acid (R08503, EC 5.3.1.30). Catalysed by 5-deoxy-glucuronate isomerase: iolB (DM51_665).
  Menaquinone <=> Menaquinol. Menaquinone + H+ + NADH <=> Menaquinol + NAD+ (R02964, EC 1.6.5.2). Catalysed by NAD(P)H dehydrogenase (quinone): DM51_3582; NAD(P)H dehydrogenase (quinone): DM51_2224, wrbA (DM51_696).
  4-Hydroxybenzoate <=> 4-Hydroxybenzaldehyde. 4-Hydroxybenzaldehyde + NAD+ + H2O <=> 4-Hydroxybenzoate + NADH + H+ (R01293, EC 1.2.1.28). Catalysed by benzaldehyde dehydrogenase (NAD): DM51_142.
  4-Hydroxybenzoate <=> 3,4-Dihydroxybenzoate. 4-Hydroxybenzoate + Oxygen + NADPH + H+ <=> 3,4-Dihydroxybenzoate + NADP+ + H2O (R01298, EC 1.14.13.2). Catalysed by p-hydroxybenzoate 3-monooxygenase: DM51_3821.
  2-Polyprenyl-6-methoxyphenol <=> 2-Polyprenyl-6-methoxy-1,4-benzoquinone. 2-Polyprenyl-6-methoxyphenol + Oxygen <=> 2-Polyprenyl-6-methoxy-1,4-benzoquinone + H2O (R08773, EC 1.14.13.-). Catalysed by 2-octaprenyl-6-methoxyphenol hydroxylase: DM51_2000.
  2-Polyprenyl-6-methoxy-1,4-benzoquinone <=> 2-Polyprenyl-3-methyl-6-methoxy-1,4-benzoquinone. 2-Polyprenyl-6-methoxy-1,4-benzoquinone + S-Adenosyl-L-methionine <=> 2-Polyprenyl-3-methyl-6-methoxy-1,4-benzoquinone + S-Adenosyl-L-homocysteine (R08774). Catalysed by demethylmenaquinone methyltransferase / 2-methoxy-6-polyprenyl-1,4-benzoquinol methylase: DM51_3160.
  2-Polyprenyl-3-methyl-6-methoxy-1,4-benzoquinone <=> 2-Polyprenyl-3-methyl-5-hydroxy-6-methoxy-1,4-benzoquinone. 2-Polyprenyl-3-methyl-6-methoxy-1,4-benzoquinone + Reduced acceptor + Oxygen <=> 2-Polyprenyl-3-methyl-5-hydroxy-6-methoxy-1,4-benzoquinone + Acceptor + H2O (R08775, EC 1.14.13.-). Catalysed by 3-demethoxyubiquinol 3-hydroxylase: DM51_2196.
  Links Ubiquinol and Ubiquinone. 2 Ubiquinol + Oxygen + 4 H+ <=> 2 Ubiquinone + 2 H2O + 4 H+ (R11325, EC 7.1.1.7). Catalysed by cytochrome bd ubiquinol oxidase subunit I: cydA (DM51_2773), DM51_3528; cytochrome bd ubiquinol oxidase subunit II: cydB (DM51_2772), cydB (DM51_3529).
  Links Ubiquinol and Ubiquinone. 2 Ubiquinol + Oxygen + 8 H+ <=> 2 Ubiquinone + 2 H2O + 8 H+ (R11335, EC 7.1.1.3). Catalysed by cytochrome o ubiquinol oxidase subunit II: cyoA (DM51_390), cyoA (DM51_3946); cytochrome o ubiquinol oxidase subunit I: cyaA (DM51_389), cyoB (DM51_3947).
  Carboxynorspermidine <=> Norspermidine. Carboxynorspermidine <=> Norspermidine + CO2 (R09082, EC 4.1.1.96). Catalysed by carboxynorspermidine decarboxylase: DM51_4493.
  meso-2,6-Diaminoheptanedioate <=> UDP-N-acetylmuramoyl-L-alanyl-gamma-D-glutamyl-meso-2,6-diaminopimelate. ATP + UDP-N-acetylmuramoyl-L-alanyl-D-glutamate + meso-2,6-Diaminoheptanedioate <=> ADP + Orthophosphate + UDP-N-acetylmuramoyl-L-alanyl-gamma-D-glutamyl-meso-2,6-diaminopimelate (R02788, EC 6.3.2.13). Catalysed by UDP-N-acetylmuramoyl-L-alanyl-D-glutamate--2,6-diaminopimelate ligase: murE (DM51_2191).
  UDP-N-acetylmuramoyl-L-alanyl-gamma-D-glutamyl-meso-2,6-diaminopimelate <=> UDP-N-acetylmuramoyl-L-alanyl-D-glutamyl-6-carboxy-L-lysyl-D-alanyl-D-alanine. ATP + UDP-N-acetylmuramoyl-L-alanyl-gamma-D-glutamyl-meso-2,6-diaminopimelate + D-Alanyl-D-alanine <=> ADP + Orthophosphate + UDP-N-acetylmuramoyl-L-alanyl-D-glutamyl-6-carboxy-L-lysyl-D-alanyl-D-alanine (R04617, EC 6.3.2.10). Catalysed by UDP-N-acetylmuramoyl-tripeptide--D-alanyl-D-alanine ligase: murF (DM51_2190).
  UDP-N-acetylmuramoyl-L-alanyl-D-glutamyl-6-carboxy-L-lysyl-D-alanyl-D-alanine <=> Undecaprenyl-diphospho-N-acetylmuramoyl-L-alanyl-D-glutamyl-meso-2,6-diaminopimeloyl-D-alanyl-D-alanine. UDP-N-acetylmuramoyl-L-alanyl-D-glutamyl-6-carboxy-L-lysyl-D-alanyl-D-alanine + di-trans,poly-cis-Undecaprenyl phosphate <=> UMP + Undecaprenyl-diphospho-N-acetylmuramoyl-L-alanyl-D-glutamyl-meso-2,6-diaminopimeloyl-D-alanyl-D-alanine (R05630, EC 2.7.8.13). Catalysed by phospho-N-acetylmuramoyl-pentapeptide-transferase: mraY (DM51_2189).
  Undecaprenyl-diphospho-N-acetylmuramoyl-L-alanyl-D-glutamyl-meso-2,6-diaminopimeloyl-D-alanyl-D-alanine <=> Undecaprenyl-diphospho-N-acetylmuramoyl-(N-acetylglucosamine)-L-alanyl-D-glutamyl-meso-2,6-diaminopimeloyl-D-alanyl-D-alanine. Undecaprenyl-diphospho-N-acetylmuramoyl-L-alanyl-D-glutamyl-meso-2,6-diaminopimeloyl-D-alanyl-D-alanine + UDP-N-acetyl-alpha-D-glucosamine <=> Undecaprenyl-diphospho-N-acetylmuramoyl-(N-acetylglucosamine)-L-alanyl-D-glutamyl-meso-2,6-diaminopimeloyl-D-alanyl-D-alanine + UDP (R05032, EC 2.4.1.227). Catalysed by UDP-N-acetylglucosamine--N-acetylmuramyl-(pentapeptide) pyrophosphoryl-undecaprenol N-acetylglucosamine transferase: murG (DM51_2186).
  D-Glucose <=> Sucrose. D-Glucose + Levan <=> Sucrose + Levan (R05140, EC 2.4.1.10). Catalysed by levansucrase: lsdA (DM51_4192).
  alpha,alpha-Trehalose <=> D-Glucose. alpha,alpha-Trehalose + H2O <=> 2 D-Glucose (R00010, EC 3.2.1.28). Catalysed by alpha,alpha-trehalase: DM51_4830.
  UDP-glucose <=> alpha,alpha'-Trehalose 6-phosphate. UDP-glucose + alpha-D-Glucose 6-phosphate <=> UDP + alpha,alpha'-Trehalose 6-phosphate (R02737, EC 2.4.1.15). Catalysed by trehalose 6-phosphate synthase: otsA (DM51_2618), otsA (DM51_354).
  alpha,alpha'-Trehalose 6-phosphate <=> alpha,alpha-Trehalose. alpha,alpha'-Trehalose 6-phosphate + H2O <=> alpha,alpha-Trehalose + Orthophosphate (R02778, EC 3.1.3.12). Catalysed by trehalose 6-phosphate phosphatase: otsB (DM51_353).
  UDP-glucose <=> Cellulose. UDP-glucose + Cellulose <=> UDP + Cellulose (R02889, EC 2.4.1.12). Catalysed by cellulose synthase (UDP-forming): bcsA (DM51_3286).
  Cellobiose <=> D-Glucose. Cellobiose + H2O <=> 2 D-Glucose (R00306, EC 3.2.1.21). Catalysed by beta-glucosidase: DM51_3368, DM51_3369.
  Cellodextrin <=> Cellobiose. Cellodextrin + (n-2) H2O <=> (n-2) D-Glucose + Cellobiose (R02887, EC 3.2.1.21). Catalysed by beta-glucosidase: DM51_3368, DM51_3369.
  beta-D-Glucoside <=> D-Glucose. beta-D-Glucoside + H2O <=> D-Glucose + ROH (R03527, EC 3.2.1.21). Catalysed by beta-glucosidase: DM51_3368, DM51_3369.
  D-Glucuronolactone <=> D-Glucarate. D-Glucuronolactone + NAD+ + 2 H2O <=> D-Glucarate + NADH + H+ (R02957, EC 1.2.1.3). Catalysed by aldehyde dehydrogenase (NAD+): DM51_1025, DM51_505.
  5-Dehydro-4-deoxy-D-glucarate <=> 2-Hydroxy-3-oxopropanoate. 5-Dehydro-4-deoxy-D-glucarate <=> Pyruvate + 2-Hydroxy-3-oxopropanoate (R02754, EC 4.1.2.20). Catalysed by 2-dehydro-3-deoxyglucarate aldolase: DM51_3132.
  L-Gulonate <=> D-Fructuronate. L-Gulonate + NAD+ <=> D-Fructuronate + NADH + H+ (R10848, EC 1.1.1.380). Catalysed by L-gulonate 5-dehydrogenase: DM51_4465.
  L-Arabinono-1,4-lactone <=> L-Arabinonate. L-Arabinono-1,4-lactone + H2O <=> L-Arabinonate (R02526, EC 3.1.1.15). Catalysed by L-arabinonolactonase: DM51_4338.
  O-Succinyl-L-homoserine <=> L-Homocysteine. O-Succinyl-L-homoserine + Hydrogen sulfide <=> L-Homocysteine + Succinate (R01288, EC 2.5.1.-). Catalysed by O-succinylhomoserine sulfhydrylase: metZ (DM51_3408).
  Toluate <=> cis-1,2-Dihydroxy-4-methylcyclohexa-3,5-diene-1-carboxylate. Toluate + Oxygen + NADPH + H+ <=> cis-1,2-Dihydroxy-4-methylcyclohexa-3,5-diene-1-carboxylate + NADP+ (R05291, EC 1.14.12.-). Catalysed by benzoate/toluate 1,2-dioxygenase subunit alpha: benA; benzoate/toluate 1,2-dioxygenase subunit beta: benB; benzoate/toluate 1,2-dioxygenase reductase component: benC.
  cis-1,2-Dihydroxy-4-methylcyclohexa-3,5-diene-1-carboxylate <=> 4-Methylcatechol. cis-1,2-Dihydroxy-4-methylcyclohexa-3,5-diene-1-carboxylate + NADP+ <=> 4-Methylcatechol + CO2 + NADPH + H+ (R05293, EC 1.3.1.67). Catalysed by dihydroxycyclohexadiene carboxylate dehydrogenase: DM51_3935.
  Indole-3-acetaldehyde <=> Indole-3-acetate. Indole-3-acetaldehyde + NAD+ + H2O <=> Indole-3-acetate + NADH + H+ (R02678, EC 1.2.1.3). Catalysed by aldehyde dehydrogenase (NAD+): DM51_1025, DM51_505.
  (Indol-3-yl)acetamide <=> Indole-3-acetate. (Indol-3-yl)acetamide + H2O <=> Indole-3-acetate + Ammonia (R03096, EC 3.5.1.4, 3.5.1.-). Catalysed by amidase: DM51_1540, DM51_2456, DM51_3728, DM51_4974; indoleacetamide hydrolase: mdlY (DM51_4095).
  Phenylacetyl-CoA <=> Phenylacetic acid. Phenylacetyl-CoA + H2O <=> Phenylacetic acid + CoA (R09840, EC 3.1.2.-). Catalysed by acyl-CoA thioesterase: paaD (DM51_4262).
  3-Oxoadipyl-CoA <=> 3-Oxoadipate. Succinyl-CoA + 3-Oxoadipate <=> Succinate + 3-Oxoadipyl-CoA (R02990, EC 2.8.3.6). Catalysed by 3-oxoadipate CoA-transferase, alpha subunit: pcaI (DM51_3822); 3-oxoadipate CoA-transferase, beta subunit: pcaJ (DM51_3823).
  3,4-Dihydroxyphenylacetaldehyde <=> 3,4-Dihydroxyphenylacetate. 3,4-Dihydroxyphenylacetaldehyde + NAD+ + H2O <=> 3,4-Dihydroxyphenylacetate + NADH + H+ (R03300, EC 1.2.1.39). Catalysed by phenylacetaldehyde dehydrogenase: DM51_2296, DM51_5017.
  L-Formylkynurenine <=> Formylanthranilate. L-Formylkynurenine + H2O <=> Formylanthranilate + L-Alanine (R03936, EC 3.7.1.3). Catalysed by kynureninase: kynU.
  Formylanthranilate <=> Anthranilate. Formylanthranilate + H2O <=> Formate + Anthranilate (R00988, EC 3.5.1.9). Catalysed by arylformamidase: DM51_611; arylformamidase: kynB.
  Anthranilate <=> L-Kynurenine. L-Kynurenine + H2O <=> Anthranilate + L-Alanine (R00987, EC 3.7.1.3). Catalysed by kynureninase: kynU.
  3-Hydroxyanthranilate <=> Cinnavalininate. 2 3-Hydroxyanthranilate + 4 Oxygen <=> Cinnavalininate + 2 Superoxide + 2 Hydrogen peroxide + 2 H+ (R02670, EC 1.11.1.21, 1.11.1.6). Catalysed by catalase: DM51_4886; catalase-peroxidase: katG.
  Nicotinate D-ribonucleotide <=> Nicotinate. Nicotinate D-ribonucleotide + Diphosphate + ADP + Orthophosphate <=> Nicotinate + 5-Phospho-alpha-D-ribose 1-diphosphate + ATP + H2O + H+ (R01724, EC 6.3.4.21). Catalysed by nicotinate phosphoribosyltransferase: pncB (DM51_299).
  Nicotinate <=> Nicotinamide. Nicotinamide + H2O <=> Nicotinate + Ammonia (R01268, EC 3.5.1.19). Catalysed by nicotinamidase/pyrazinamidase: DM51_1148.
  Nicotinate D-ribonucleotide <=> Nicotinate D-ribonucleoside. Nicotinate D-ribonucleotide + H2O <=> Nicotinate D-ribonucleoside + Orthophosphate (R03346, EC 3.1.3.5). Catalysed by 5'/3'-nucleotidase: surE.
  NAD+ <=> NADP+. ATP + NAD+ <=> ADP + NADP+ (R00104, EC 2.7.1.23). Catalysed by NAD+ kinase: DM51_1974.
  NAD+ <=> NADP+. NADPH + NAD+ + H+ <=> NADP+ + NADH + H+ (R13176, EC 7.1.1.1). Catalysed by proton-translocating NAD(P)+ transhydrogenase subunit alpha: DM51_2008, DM51_2009; proton-translocating NAD(P)+ transhydrogenase subunit beta: DM51_2010.
